One subsystem of EMBL GEMs Desulfitobacterium hafniense DCB 2, a genome-scale metabolic model of Desulfitobacterium hafniense DCB 2: 15 reactions and 16 genes.
The model file names no subsystems; reactions are grouped by the subsystem or pathway that their identifiers have in BiGG, VMH, KEGG or MetaCyc, so a group may be only a fragment of its pathway.

reaction | equation | compartment | EC | gene rule | PMID
Cystathionine g lyase | L-Cystathionine + H2O → 2-Oxobutanoate + L-Cysteine + Ammonium | cytosol | 4.4.1.1 | WP_015943398.1 | -
Cystathionine b-lyase | L-Cystathionine + H2O → L-Homocysteine + Ammonium + Pyruvate | cytosol | 4.4.1.8 | WP_011460816.1 or WP_015943398.1 | -
Adenosylhomocysteinase | S-Adenosyl-L-homocysteine + H2O ⇌ Adenosine + L-Homocysteine | cytosol | 3.3.1.1 | WP_015944352.1 | -
Methionine synthase | 5-Methyltetrahydrofolate + L-Homocysteine → H+ + L-Methionine + 5,6,7,8-Tetrahydrofolate | cytosol | 2.1.1.13 | WP_015943058.1 or WP_015943633.1 or WP_015944299.1 or WP_015944859.1 | -
Methionine adenosyltransferase | ATP + H2O + L-Methionine → S-Adenosyl-L-methionine + Phosphate + Diphosphate | cytosol | 2.5.1.6 | WP_015944866.1 | -
Cytosine 5 methyltransferase | S-Adenosyl-L-methionine + Cytosine ⇌ S-Adenosyl-L-homocysteine + H+ + 5-Methylcytosine | cytosol | 2.1.1.37 | - | -
Methionine g lyase | H2O + L-Methionine → 2-Oxobutanoate + Ammonium + Methanethiol | cytosol | 4.4.1.11 | WP_005811572.1 | -
Methionine oxidation (spontaneous) | Hydrogen peroxide + L-Methionine → H2O + L-Methionine Sulfoxide | cytosol | - | none (spontaneous) | -
L-methionine-S-oxide reductase | L-Methionine Sulfoxide + Reduced thioredoxin → H2O + L-Methionine + Oxidized thioredoxin | cytosol | 1.8.4.14 | WP_015945328.1 or (WP_005810823.1 and WP_015942856.1) or (WP_015942856.1 and WP_015943288.1) | -
Methionine oxidation 2 (spontaneous) | Hydrogen peroxide + L-Methionine → H2O + L-methionine-R-sulfoxide | cytosol | - | none (spontaneous) | -
L-methionine-R-sulfoxide reductase | L-methionine-R-sulfoxide + Reduced thioredoxin → H2O + L-Methionine + Oxidized thioredoxin | cytosol | 1.8.4.14 | WP_015945328.1 | -
Homoserine O trans acetylase | Acetyl-CoA + L-Homoserine ⇌ Coenzyme A + O Acetyl L homoserine | cytosol | 2.3.1.31 | WP_015944100.1 or WP_015945319.1 or WP_018306287.1 | -
O acetylhomoserine  thiol  lyase | Hydrogen sulfide + O Acetyl L homoserine → Acetate + H+ + L-Homocysteine | cytosol | 2.5.1.49 | WP_018306287.1 | -
Homoserine O-succinyltransferase | L-Homoserine + Succinyl-CoA → Coenzyme A + O-Succinyl-L-homoserine | cytosol | 2.3.1.46 | WP_015945319.1 | -
O-succinylhomoserine lyase (H2S) | Hydrogen sulfide + O-Succinyl-L-homoserine → H+ + L-Homocysteine + Succinate | cytosol | 2.5.1.48 | WP_018306287.1 | -

Genes: WP_015944352.1, WP_018306287.1, WP_015943398.1, WP_011460816.1, WP_015944100.1, WP_015945319.1, WP_015944866.1, WP_005811572.1, WP_015943058.1, WP_015943633.1, WP_015944299.1, WP_015944859.1, WP_015945328.1, WP_005810823.1, WP_015942856.1, WP_015943288.1

Subsystem: Methionine Metabolism